AGORA 1.03 Gemella morbillorum M424: Tyrosine metabolism
Organism: Gemella morbillorum M424
4 reactions and 4 genes.

reaction | equation | compartment | EC | gene rule | PMID
3, 4-Dihydroxyphenylethyleneglycol:NAD+ Oxidoreductase | 3,4-Dihydroxymandelaldehyde + H+ + NADH <=> 3,4-Dihydroxyphenylethyleneglycol + NAD+ | cytosol | 1.1.1.1 | g.2334.peg.389 or g.2334.peg.1071 | -
3-Hydroxy-L-Tyrosine Carboxy-Lyase | L-dopa + H+ => CO2 + dopaminium(1+) | cytosol | 4.1.1.28 | g.2334.peg.1349 | -
L-Tyrosine Carboxy-Lyase | H+ + L-tyrosine => CO2 + tyraminium | cytosol | 4.1.1.25, 4.1.1.28 | g.2334.peg.1349 | -
Tyrosine Transaminase | 2-Oxoglutarate + L-tyrosine <=> 3-(4-hydroxyphenyl)pyruvate + L-glutamate(1-) | cytosol | 2.6.1.1, 2.6.1.5, 2.6.1.57 | g.2334.peg.167 | -

Genes: g.2334.peg.389, g.2334.peg.1071, g.2334.peg.1349, g.2334.peg.167